One subsystem of model_aferrooxidans_new (ruirnunes/MicrobialCommunity), a genome-scale metabolic model of an organism or community that the file does not name: 20 reactions and 29 genes.

- alpha-Isopropylmalate + CoA <-> H2O + 3-Methyl-2-oxobutanoic acid + Acetyl-CoA in the inside. alpha-Isopropylmalate + CoA <=> Acetyl-CoA + 3-Methyl-2-oxobutanoic acid + H2O (EC 2.3.3.13), encoded by ACU54452 or ACU54461. KEGG R01213.
- H2O + Acetyl-CoA <-> Acetate + CoA in the inside. Acetyl-CoA + H2O <=> CoA + Acetate (EC 3.1.2.1), encoded by ACU54748. KEGG R00227.
- Acetate + ATP <-> Diphosphate + Acetyl adenylate in the inside. ATP + Acetate <=> Diphosphate + Acetyl adenylate (EC 6.2.1.1), encoded by ACU54557 or ACU54216 or ACU54082. KEGG R00316.
- Acetyl adenylate + CoA <-> AMP + Acetyl-CoA in the inside. Acetyl adenylate + CoA <=> AMP + Acetyl-CoA (EC 6.2.1.1), encoded by ACU54082 or ACU54216 or ACU54557. KEGG R00236.
- Acetate + ATP + CoA <-> ADP + Orthophosphate + Acetyl-CoA in the inside. ATP + Acetate + CoA <=> ADP + Acetyl-CoA + Orthophosphate (EC 6.2.1.13), encoded by ACU54132. KEGG R00229.
- 2 Acetyl-CoA <-> Acetoacetyl-CoA + CoA in the inside. 2 Acetyl-CoA <=> CoA + Acetoacetyl-CoA (EC 2.3.1.9, 2.3.1.16), encoded by ACU53056 or ACU53077 or ACU53230 or ACU54296. KEGG R00238.
- H2O + NAD+ + Acetaldehyde <-> H+ + Acetate + NADH in the inside. Acetaldehyde + NAD+ + H2O <=> Acetate + NADH + H+ (EC 1.2.1.5, 1.2.1.3), encoded by ACU53234. KEGG R00710.
- NADP+ + (S)-Malate <-> H+ + NADPH + Pyruvate + CO2 in the inside. (S)-Malate + NADP+ <=> Pyruvate + CO2 + NADPH + H+ (EC 1.1.1.40), encoded by ACU53576 or ACU54851. KEGG R00216.
- Oxaloacetate <-> Pyruvate + CO2 in the inside. Oxaloacetate <=> Pyruvate + CO2 (EC 1.1.1.38, 1.1.1.40, 4.1.1.112), encoded by ACU54851 or ACU53576. KEGG R00217.
- ATP + Pyruvate + HCO3- <-> ADP + Orthophosphate + Oxaloacetate in the inside. ATP + Pyruvate + HCO3- <=> ADP + Orthophosphate + Oxaloacetate (EC 6.4.1.1), encoded by ACU53970 or ACU53680. KEGG R00344.
- ITP + Oxaloacetate <-> Phosphoenolpyruvate + CO2 + IDP in the inside. ITP + Oxaloacetate <=> IDP + Phosphoenolpyruvate + CO2 (EC 4.1.1.32), encoded by ACU53643. KEGG R00726.
- GTP + Oxaloacetate <-> Phosphoenolpyruvate + GDP + CO2 in the inside. GTP + Oxaloacetate <=> GDP + Phosphoenolpyruvate + CO2 (EC 4.1.1.32), encoded by ACU53643. KEGG R00431.
- ATP + Pyruvate + Orthophosphate <-> Diphosphate + Phosphoenolpyruvate + AMP in the inside. ATP + Pyruvate + Orthophosphate <=> AMP + Phosphoenolpyruvate + Diphosphate (EC 2.7.9.1), encoded by ACU54193. KEGG R00206.
- Orthophosphate + Oxaloacetate <-> H2O + Phosphoenolpyruvate + CO2 in the inside. Orthophosphate + Oxaloacetate <=> H2O + Phosphoenolpyruvate + CO2 (EC 4.1.1.31), encoded by ACU53072. KEGG R00345.
- ATP + Pyruvate <-> Phosphoenolpyruvate + ADP in the inside. ATP + Pyruvate <=> ADP + Phosphoenolpyruvate (EC 2.7.1.40), encoded by ACU54047. KEGG R00200.
- NAD+ + (S)-Malate <-> H+ + NADH + Oxaloacetate in the inside. (S)-Malate + NAD+ <=> Oxaloacetate + NADH + H+ (EC 1.1.1.37, 1.1.1.299), encoded by ACU54791. KEGG R00342.
- Thiamin diphosphate + Pyruvate <-> 2-(alpha-Hydroxyethyl)thiamine diphosphate + CO2 in the inside. Pyruvate + Thiamin diphosphate <=> 2-(alpha-Hydroxyethyl)thiamine diphosphate + CO2 (EC 4.1.1.1, 2.2.1.6, 1.2.4.1), encoded by ACU54468 or ACU53663 or ACU53770 or ACU53769 or ACU54469. KEGG R00014.
- (S)-Malate <-> H2O + Fumarate in the inside. (S)-Malate <=> Fumarate + H2O (EC 4.2.1.2), encoded by ACU54700. KEGG R01082.
- H2O + (R)-S-Lactoylglutathione <-> (R)-Lactate + Glutathione in the inside. (R)-S-Lactoylglutathione + H2O <=> Glutathione + (R)-Lactate (EC 3.1.2.6), encoded by ACU54016. KEGG R01736.
- (R)-Lactaldehyde + NAD+ <-> H+ + Methylglyoxal + NADH in the inside. (R)-Lactaldehyde + NAD+ <=> Methylglyoxal + NADH + H+ (EC 1.1.1.78, 1.1.1.79), encoded by ACU54453. KEGG R02527.

Genes: ACU54557, ACU54216, ACU54082, ACU54452, ACU54461, ACU53643, ACU54748, ACU54851, ACU53576, ACU54132, ACU54791, ACU53970, ACU53680, ACU54193, ACU54700, ACU54016, ACU53234, ACU54453, ACU53072, ACU54047, ACU54468, ACU53663, ACU53770, ACU53769, ACU54469, ACU53056, ACU53077, ACU53230, ACU54296

Subsystem: Pyruvate metabolism